Cyanoamino acid metabolism in Halobacteroides halobius (strain ATCC 35273 / DSM 5150 / MD-1)
Subsystem of Path2Models BMID000000142070, a genome-scale metabolic model of Halobacteroides halobius (strain ATCC 35273 / DSM 5150 / MD-1). It holds 3 reactions and 3 genes.
The model assigns no subsystems; reactions are grouped by the KEGG pathway of their KEGG reaction, so a group may be only a fragment of its pathway. Arrows are two-way because the pipeline did not curate directions.

1. 5,10-Methylenetetrahydrofolate:glycine hydroxymethyltransferase, EC 2.1.2.1
   (6R)-5,10-methylenetetrahydrofolate + H2O + glycine <=> L-serine + (6S)-5,6,7,8-tetrahydrofolate  (intracellular)
   Genes: Halha_2471
   KEGG R00945

2. L-Asparagine amidohydrolase, EC 3.5.1.1, 3.5.1.38, 3.5.5.4
   NH4(+) + L-aspartate(1-) <=> L-asparagine zwitterion + H2O  (intracellular)
   Genes: Halha_1371 or Halha_0810
   KEGG R00485

3. L-aspartate:ammonia ligase (AMP-forming), EC 6.3.1.1, 6.3.5.4
   H(+) + diphosphate(3-) + AMP + L-asparagine zwitterion <=> NH4(+) + ATP + L-aspartate(1-)  (intracellular)
   Genes: Halha_0810 or Halha_1371
   KEGG R00483